Cardiolipin Biosynthesis CL(a-13:0/20:0/23:0/i-24:0) (SMP0245969)

Organism: Homo sapiens
Category: Metabolite Pathway / Metabolic

Description
Cardiolipin (CL) is an important component of the inner mitochondrial membrane where it constitutes about 20% of the total lipid composition. It is essential for the optimal function of numerous enzymes that are involved in mitochondrial energy metabolism (Wikipedia). Cardiolipin biosynthesis occurs mainly in the mitochondria, but there also exists an alternative synthesis route for CDP-diacylglycerol that takes place in the endoplasmic reticulum. This second route may supplement this pathway. All membrane-localized enzymes are coloured dark green in the image. First, dihydroxyacetone phosphate (or glycerone phosphate) from glycolysis is used by the cytosolic enzyme glycerol-3-phosphate dehydrogenase [NAD(+)] to synthesize sn-glycerol 3-phosphate. Second, the mitochondrial outer membrane enzyme glycerol-3-phosphate acyltransferase esterifies an acyl-group to the sn-1 position of sn-glycerol 3-phosphate to form 1-acyl-sn-glycerol 3-phosphate (lysophosphatidic acid or LPA). Third, the enzyme 1-acyl-sn-glycerol-3-phosphate acyltransferase converts LPA into phosphatidic acid (PA or 1,2-diacyl-sn-glycerol 3-phosphate) by esterifying an acyl-group to the sn-2 position of the glycerol backbone. PA is then transferred to the inner mitochondrial membrane to continue cardiolipin synthesis. Fourth, magnesium-dependent phosphatidate cytidylyltransferase catalyzes the conversion of PA into CDP-diacylglycerol. Fifth, CDP-diacylglycerol--glycerol-3-phosphate 3-phosphatidyltransferase synthesizes phosphatidylglycerophosphate (PGP). Sixth, phosphatidylglycerophosphatase and protein-tyrosine phosphatase dephosphorylates PGP to form phosphatidylglycerol (PG). Last, cardiolipin synthase catalyzes the synthesis of cardiolipin by transferring a phosphatidyl group from a second CDP-diacylglycerol to PG. It requires a divalent metal cation cofactor.

Proteins
Glycerol-3-phosphate dehydrogenase [NAD(+)], cytoplasmic (GPD1, P21695); 1-Acyl-sn-glycerol-3-phosphate acyltransferase epsilon (AGPAT5, Q9NUQ2); Phosphatidate cytidylyltransferase 2 (CDS2, O95674); CDP-diacylglycerol--glycerol-3-phosphate 3-phosphatidyltransferase, mitochondrial (PGS1, Q32NB8); Phosphatidylglycerophosphatase and protein-tyrosine phosphatase 1 (PTPMT1, Q8WUK0); Cardiolipin synthase (CRLS1, Q9UJA2); Glycerol-3-phosphate acyltransferase

Genes in the diagram
GPAM

Metabolites
Anteisotridecanoyl-CoA; Coenzyme A; Cytidine monophosphate; Cytidine triphosphate; Dihydroxyacetone phosphate; Eicosanoyl-CoA; Glycerol 3-phosphate; Hydrogen Ion; LysoPA(a-13:0/0:0); NAD; NADH; PG(16:0/16:0); Phosphate; Pyrophosphate; Water

Reactions among these elements
1. Dihydroxyacetone phosphate + NADH => Glycerol 3-phosphate + NAD; enzyme: Glycerol-3-phosphate dehydrogenase [NAD(+)], cytoplasmic (GPD1)
2. Anteisotridecanoyl-CoA + Glycerol 3-phosphate => Coenzyme A + LysoPA(a-13:0/0:0); enzyme: Glycerol-3-phosphate acyltransferase (GPAM)

References
PMID 16678169, PMID 21173190, PMID 22409430, PMID 18238778, PMID 16460752, PMID 24549054, PMID 7772607, PMID 14702039, PMID 17974005